bsub (cdanielmachado/carveme): Valine, leucine and isoleucine degradation
Organism: Bacillus subtilis subsp. subtilis str. 168
6 reactions and 12 genes.
The model file names no subsystems; reactions are grouped by the subsystem or pathway that their identifiers have in BiGG, VMH, KEGG or MetaCyc, so a group may be only a fragment of its pathway.

1. 2 Methylprop 2 enoyl CoA  2 Methylbut 2 enoyl CoA (ECOAH9ir), EC 4.2.1.17
   Trans-2-Methylbut-2-enoyl-CoA + H2O → (S)-3-Hydroxy-2-methylbutyryl-CoA  (cytosol)
   Genes: yhaR or pksH or pksI or ldeF or fadB

2. 3 hydroxyacyl CoA dehydrogenase  2 Methylacetoacetyl CoA (HACD9), EC 1.1.1.178, 1.1.1.35
   (S)-3-Hydroxy-2-methylbutyryl-CoA + NAD+ ⇌ 2-Methyl-3-acetoacetyl-CoA + H+ + NADH  (cytosol)
   Genes: ykvO or fadN

3. 2-Methylacetyl-CoA thiolase (MACCOAT), EC 2.3.1.16, 2.3.1.9
   2-Methyl-3-acetoacetyl-CoA + CoA → Acetyl-CoA + Propanoyl-CoA  (cytosol)
   Genes: fadA

4. 2-oxoisovalerate dehydrogenase (acylating; 4-methyl-2-oxopentaoate) (OIVD1r), EC 1.2.1.25
   4-Methyl-2-oxopentanoate + CoA + NAD+ ⇌ CO2 + Isovaleryl-CoA + NADH  (cytosol)
   Genes: bkdB and bkdAB and bkdAA and lpdV

5. 2-oxoisovalerate dehydrogenase (acylating; 3-methyl-2-oxobutanoate) (OIVD2), EC 1.2.1.25
   3-Methyl-2-oxobutanoate + CoA + NAD+ → CO2 + Isobutyryl-CoA + NADH  (cytosol)
   Genes: bkdB and bkdAB and bkdAA and lpdV

6. 2-oxoisovalerate dehydrogenase (acylating; 3-methyl-2-oxopentanoate) (OIVD3), EC 1.2.1.25
   (S)-3-Methyl-2-oxopentanoate + CoA + NAD+ → 2-Methylbutanoyl-CoA + CO2 + NADH  (cytosol)
   Genes: bkdB and bkdAB and bkdAA and lpdV